One subsystem of KBase model GCF_000816845.1, a genome-scale metabolic model of Rhizobium gallicum bv. gallicum R602sp: 6 reactions and 7 genes.
The model file names no subsystems; reactions are grouped by the subsystem or pathway that their identifiers have in BiGG, VMH, KEGG or MetaCyc, so a group may be only a fragment of its pathway.

reaction | equation | compartment | EC | gene rule | PMID
Biotin synthase | S-Adenosyl-L-methionine + S + Dethiobiotin => L-Methionine + H+ + BIOT + 5'-Deoxyadenosine | cytosol | 2.8.1.6 | RGR602_RS30470 | -
Biotin sulfoxide reductase | NADH + H+ + d-biotin d-sulfoxide <=> H2O + NAD + BIOT | cytosol | - | RGR602_RS24385 | -
2C-methyl-D-erythritol 2,4 cyclodiphosphate dehydratase | NADH + H+ + 2-C-methyl-D-erythritol2-4-cyclodiphosphate => H2O + NAD + 1-Hydroxy-2-methyl-2-butenyl 4-diphosphate | cytosol | - | RGR602_RS19600 | -
thiazole phosphate synthesis | ATP + L-Tyrosine + L-Cysteine + 1-deoxy-D-xylulose5-phosphate => H2O + CO2 + PPi + AMP + L-Alanine + 2 H+ + 4-Methyl-5--2-phosphoethyl-thiazole + 4-Hydroxy-benzylalcohol | cytosol | - | RGR602_RS29580 and RGR602_RS29575 and RGR602_RS10145 | -
Cobalt-precorrin-2 C(20)-methyltransferase | S-Adenosyl-L-methionine + 2 H+ + Cobalt-precorrin 2 <=> S-Adenosyl-homocysteine + Cobalt-precorrin 3 | cytosol | 2.1.1.151 | RGR602_RS29205 | -
S-adenosylmethione:2-demethylmenaquinone methyltransferase | S-Adenosyl-L-methionine + 2-Demethylmenaquinone 8 => S-Adenosyl-homocysteine + H+ + Menaquinone 8 | cytosol | - | - | -

Subsystem: Cofactor and Prosthetic Group Biosynthesis